One subsystem of AGORA2 Bifidobacterium adolescentis DSM 20087, a genome-scale metabolic model of Bifidobacterium adolescentis DSM 20087, version 2.01: 33 reactions and 18 genes.

- AMP + ATP ⇌ 2 ADP in the cytosol. Adenylate Kinase (EC 2.7.4.3), encoded by T509_RS01590.
- AMP + triphosphate(5-) ⇌ ADP + Diphosphate in the cytosol. adenylate kinase (Inorganic triphosphate) (EC 2.7.4.3), encoded by T509_RS01590.
- ATP → 3,5-cyclic AMP(1-) + Diphosphate in the cytosol. Adenylate Cyclase (EC 4.6.1.1), encoded by (T509_RS02000 or T509_RS01995 or T509_RS03180) or (T509_RS03180 or T509_RS02000 or T509_RS01995).
- ADPribose + H2O → AMP + 2 H+ + alpha-D-Ribose 5-phosphate in the cytosol. ADPribose Diphosphatase (EC 3.6.1.13), encoded by T509_RS06265 or T509_RS07425.
- L-aspartate + GTP + IMP → N6-(1,2-Dicarboxyethyl)-AMP + GDP + 2 H+ + phosphate in the cytosol. Adenylosuccinate Synthase (EC 6.3.4.4), encoded by T509_RS03080.
- H2O + adenosine 3,5-bismonophosphate(4-) → AMP + phosphate in the cytosol. 3, 5-Bisphosphate Nucleotidase (EC 3.1.3.7, 3.1.3.97), no gene assigned.
- ATP + Cytidine → ADP + CMP + H+ in the cytosol. ATPcytidine 5-Phosphotransferase (EC 2.7.1.213, 2.7.1.48), encoded by T509_RS00040.
- Cytidine + GTP → CMP + GDP + H+ in the cytosol. cytidine kinase (GTP) (EC 2.7.1.213, 2.7.1.48), encoded by T509_RS00040.
- Cytidine + ITP(3-) → CMP + H+ + IDP(3-) in the cytosol. ITPcytidine 5-phosphotransferase (EC 2.7.4.14), encoded by T509_RS05620.
- ATP + CMP ⇌ ADP + CDP in the cytosol. Cytidylate Kinase (CMP) (EC 2.7.4.14, 2.7.4.25), encoded by T509_RS05620.
- ATP + CDP ⇌ ADP + CTP in the cytosol. Nucleoside-Diphosphate Kinase (ATP:CDP) (EC 2.7.4.6), no gene assigned.
- CTP + Reduced thioredoxin → dCTP + H2O + Oxidized thioredoxin in the cytosol. ribonucleoside-triphosphate reductase (CTP) (EC 1.17.4.2), encoded by T509_RS08250.
- ATP + dCMP ⇌ ADP + dCDP in the cytosol. Cytidylate Kinase (dCMP) (EC 2.7.4.13, 2.7.4.14, 2.7.4.25), encoded by T509_RS05620.
- ATP + dGMP ⇌ ADP + dGDP in the cytosol. Deoxyguanylate Kinase (dGMP:ATP) (EC 2.7.4.12, 2.7.4.13, 2.7.4.8), encoded by T509_RS00460.
- Guanosine + H2O → Guanine + D-ribose in the cytosol. Guanosine ribohydrolase (EC 3.2.2.1), encoded by T509_RS03630 or T509_RS06755.
- H2O + IMP + NAD+ → H+ + NADH + Xanthosine 5-phosphate in the cytosol. IMP Dehydrogenase (EC 1.1.1.205), encoded by T509_RS01000.
- ATP + L-glutamine + H2O + Xanthosine 5-phosphate → AMP + L-glutamate + GMP + 2 H+ + Diphosphate in the cytosol. GMP Synthase (EC 6.3.5.2), encoded by T509_RS06235.
- ATP + GMP ⇌ ADP + GDP in the cytosol. Guanylate Kinase (GMP:ATP) (EC 2.7.4.8), encoded by T509_RS00460.
- dATP + GMP ⇌ dADP + GDP in the cytosol. guanylate kinase (GMPdATP) (EC 2.7.4.8), encoded by T509_RS00460.
- ATP + dAMP(2-) ⇌ ADP + dADP in the cytosol. ATP:AMP Phosphotransferase Ec:2.7.4.11, encoded by T509_RS01590.
- H2O + Inosine → Hypoxanthine + D-ribose in the cytosol. Inosine hydrolase (EC 3.2.2.8), encoded by T509_RS06755 or T509_RS03630.
- ATP + GDP ⇌ ADP + GTP in the cytosol. Nucleoside-Diphosphate Kinase (ATP:GDP) (EC 2.7.4.6), no gene assigned.
- ATP + UDP ⇌ ADP + UTP in the cytosol. Nucleoside-Diphosphate Kinase (ATP:UDP) (EC 2.7.4.6), no gene assigned.
- ATP + Ammonium + UTP → ADP + CTP + 2 H+ + phosphate in the cytosol. CTP Synthase (NH3) (EC 6.3.4.2), encoded by T509_RS06115.
- Cytidine + UTP → CMP + H+ + UDP in the cytosol. UTPcytidine 5-phosphotransferase (EC 2.7.1.48), encoded by T509_RS00040.
- Reduced thioredoxin + UTP → dUTP + H2O + Oxidized thioredoxin in the cytosol. ribonucleoside-triphosphate reductase (UTP) (EC 1.17.4.2), encoded by T509_RS08250.
- ATP + Reduced thioredoxin → dATP + H2O + Oxidized thioredoxin in the cytosol. ribonucleoside-triphosphate reductase (ATP) (EC 1.17.4.2), encoded by T509_RS08250.
- GTP + Reduced thioredoxin → dGTP + H2O + Oxidized thioredoxin in the cytosol. ribonucleoside-triphosphate reductase (GTP) (EC 1.17.4.2), encoded by T509_RS08250.
- dUMP + 5,10-Methylenetetrahydrofolate → 7,8-Dihydrofolate + dTMP in the cytosol. Thymidylate Synthase (EC 2.1.1.45), encoded by T509_RS01290.
- ATP + dTMP → ADP + dTDP in the cytosol. DTMP Kinase (EC 2.7.4.12, 2.7.4.13, 2.7.4.9), encoded by T509_RS02535.
- ATP + dTDP ⇌ ADP + dTTP in the cytosol. Nucleoside-Diphosphate Kinase (ATP:dTDP) (EC 2.7.4.6), no gene assigned.
- ATP + UMP ⇌ ADP + UDP in the cytosol. UMP Kinase (EC 2.7.4.14, 2.7.4.22, 2.7.4.4), no gene assigned.
- H2O + xanthosine → D-ribose + Xanthine in the cytosol. Xanthosine hydrolase (EC 3.2.2.8), encoded by T509_RS03630 or T509_RS06755.

Genes: T509_RS01590, T509_RS02000, T509_RS01995, T509_RS03180, T509_RS06265, T509_RS07425, T509_RS03080, T509_RS06115, T509_RS00040, T509_RS05620, T509_RS00460, T509_RS02535, T509_RS06235, T509_RS03630, T509_RS06755, T509_RS01000, T509_RS08250, T509_RS01290

Subsystem: Nucleotide interconversion